Path2Models BMID000000140932: Phenylalanine, tyrosine and tryptophan biosynthesis
Organism: Niastella koreensis (strain DSM 17620 / KACC 11465 / GR20-10)
30 reactions and 41 genes.
The model assigns no subsystems; reactions are grouped by the KEGG pathway of their KEGG reaction, so a group may be only a fragment of its pathway. Arrows are two-way because the pipeline did not curate directions.

1. L-serine hydro-lyase [adding 1-C-(indol-3-yl)glycerol 3-phosphate; L-tryptophan and glyceraldehyde-3-phosphate-forming] (MNXR5139_i), EC 4.2.1.20
   H2O + D-glyceraldehyde 3-phosphate + L-tryptophan zwitterion ⇌ L-serine + (1S,2R)-1-C-(indol-3-yl)glycerol 3-phosphate(2-)  (intracellular)
   Genes: Niako_0362 or Niako_0363 or MetaCyc_GHC3_366_MONOMER
   KEGG R02722

2. (1S,2R)-1-C-(indol-3-yl)glycerol 3-phosphate D-glyceraldehyde-3-phosphate-lyase (MNXR5141_i), EC 4.1.2.8, 4.2.1.20
   indole + D-glyceraldehyde 3-phosphate ⇌ (1S,2R)-1-C-(indol-3-yl)glycerol 3-phosphate(2-)  (intracellular)
   Genes: Niako_0363 or MetaCyc_GHC3_366_MONOMER or MetaCyc_GHC3_367_MONOMER
   KEGG R02340

3. 1-(2-Carboxyphenylamino)-1-deoxy-D-ribulose-5-phosphate carboxy-lyase(cyclizing) (MNXR3091_i), EC 4.1.1.48
   H(+) + 1-(2-carboxylatophenylamino)-1-deoxy-D-ribulose 5-phosphate(3-) ⇌ CO(2) + H2O + (1S,2R)-1-C-(indol-3-yl)glycerol 3-phosphate(2-)  (intracellular)
   Genes: Niako_0359 or MetaCyc_GHC3_363_MONOMER
   KEGG R03508

4. prephenate hydro-lyase (decarboxylating; phenylpyruvate-forming) (MNXR4404_i), EC 1.3.1.12, 4.2.1.51, 4.2.1.91
   H(+) + prephenate ⇌ CO(2) + H2O + keto-phenylpyruvate  (intracellular)
   Genes: Niako_4511 or MetaCyc_GHC3_4549_MONOMER
   KEGG R01373

5. L-arogenate hydro-lyase (decarboxylating; L-phenylalanine-forming) (MNXR8552_i), EC 4.2.1.51, 4.2.1.91
   H(+) + L-arogenate(1-) ⇌ CO(2) + H2O + L-phenylalanine  (intracellular)
   Genes: Niako_4511
   KEGG R00691

6. Prephenate:NAD+ oxidoreductase(decarboxylating) (MNXR4402_i), EC 1.3.1.12, 1.3.1.43, 1.3.1.52
   prephenate + NAD(+) ⇌ NADH(2-) + CO(2) + 3-(4-hydroxyphenyl)pyruvate  (intracellular)
   Genes: Niako_4509 or MetaCyc_GHC3_4547_MONOMER
   KEGG R01728

7. L-tyrosine:2-oxoglutarate aminotransferase (MNXR32524_i), EC 2.6.1.1, 2.6.1.5, 2.6.1.57, 2.6.1.9
   2-oxoglutarate + L-tyrosine zwitterion ⇌ 3-(4-hydroxyphenyl)pyruvate + L-glutamate  (intracellular)
   Genes: Niako_0287 or Niako_1001 or Niako_6088 or Niako_4494
   KEGG R00734

8. Prephenate:NADP+ oxidoreductase(decarboxylating) (MNXR4403_i), EC 1.3.1.13, 1.3.1.43
   CO(2) + 3-(4-hydroxyphenyl)pyruvate + NADPH ⇌ NADP(+) + prephenate  (intracellular)
   Genes: Niako_4509 or MetaCyc_GHC3_4547_MONOMER
   KEGG R01730

9. Shikimate:NADP+ 3-oxidoreductase (MNXR55917_i), EC 1.1.1.25, 1.1.1.282
   H(+) + NADPH + 3-Dehydroshikimate ⇌ NADP(+) + shikimate  (intracellular)
   Genes: Niako_4702 or MetaCyc_GHC3_4741_MONOMER
   KEGG R02413

10. ATP:shikimate 3-phosphotransferase (MNXR4842_i), EC 2.7.1.71
   H(+) + 3-phosphoshikimate + ADP ⇌ ATP + shikimate  (intracellular)
   Genes: Niako_4543 or MetaCyc_GHC3_4581_MONOMER
   KEGG R02412

11. Shikimate:pyrroloquinoline-quinone 3-oxidoreductase (MNXR59365_i), EC 1.1.5.8, 1.1.99.25
   3-Dehydroshikimate + pyrroloquinoline quinol(3-) ⇌ pyrroloquinoline quinone + shikimate  (intracellular)
   Genes: Niako_4702
   KEGG R02415

12. shikimate:NAD+ 3-oxidoreductase (MNXR56274_i), EC 1.1.1.-, 1.1.1.25, 1.1.1.282
   H(+) + NADH(2-) + 3-Dehydroshikimate ⇌ shikimate + NAD(+)  (intracellular)
   Genes: Niako_4702
   KEGG R06847

13. L-phenylalanine:NAD+ oxidoreductase (deaminating) (MNXR7121_i), EC 1.4.1.20, 1.4.1.9
   H2O + NAD(+) + L-phenylalanine ⇌ H(+) + NADH(2-) + NH4(+) + keto-phenylpyruvate  (intracellular)
   Genes: Niako_0287 or Niako_1001 or Niako_4494 or Niako_6088
   KEGG R00688

14. chorismate pyruvate-lyase (amino-accepting; anthranilate-forming) (MNXR729_i), EC 4.1.3.27
   H(+) + anthranilate + H2O + pyruvate ⇌ NH4(+) + chorismate(2-)  (intracellular)
   Genes: Niako_0356 or Niako_0357
   KEGG R00985

15. 5-O-(1-Carboxyvinyl)-3-phosphoshikimate phosphate-lyase (chorismate-forming) (MNXR1160_i), EC 4.2.3.5
   chorismate(2-) + phosphate ⇌ 5-O-(1-carboxylatovinyl)-3-phosphonatoshikimate  (intracellular)
   Genes: Niako_4503 or MetaCyc_GHC3_4541_MONOMER
   KEGG R01714

16. Phosphoenolpyruvate:3-phosphoshikimate 5-O-(1-carboxyvinyl)-transferase (MNXR4464_i), EC 2.5.1.19
   3-phosphoshikimate + phosphoenolpyruvate ⇌ 5-O-(1-carboxylatovinyl)-3-phosphonatoshikimate + phosphate  (intracellular)
   Genes: Niako_4504 or MetaCyc_GHC3_4542_MONOMER
   KEGG R03460

17. Chorismate pyruvate-lyase (amino-accepting) (MNXR32743_i), EC 4.1.3.27
   H(+) + anthranilate + pyruvate + L-glutamate ⇌ chorismate(2-) + L-glutamine zwitterion  (intracellular)
   Genes: Niako_0356 or Niako_0357 or MetaCyc_GHC3_360_MONOMER
   KEGG R00986

18. Chorismate pyruvatemutase (MNXR1159_i), EC 5.4.99.5
   chorismate(2-) ⇌ prephenate  (intracellular)
   Genes: Niako_4507 or MetaCyc_GHC3_4549_MONOMER
   KEGG R01715

19. L-Phenylalanine:oxygen oxidoreductase (deaminating) (MNXR10200_i), EC 1.4.3.2
   H2O + dioxygen + L-phenylalanine ⇌ NH4(+) + keto-phenylpyruvate + hydrogen peroxide  (intracellular)
   Genes: Niako_0287 or Niako_1001 or Niako_4494 or Niako_6088
   KEGG R00689

20. L-Tyrosine:oxygen oxidoreductase (deaminating) (MNXR14134_i), EC 1.4.3.2
   H(+) + H2O + dioxygen + L-tyrosine zwitterion ⇌ H(+) + NH4(+) + 3-(4-hydroxyphenyl)pyruvate + hydrogen peroxide  (intracellular)
   Genes: Niako_0287 or Niako_1001 or Niako_4494 or Niako_6088
   KEGG R00729

21. L-tyrosine:pyruvate aminotransferase (MNXR18726_i), EC 2.6.1.58
   pyruvate + L-tyrosine zwitterion ⇌ 3-(4-hydroxyphenyl)pyruvate + L-alanine zwitterion  (intracellular)
   Genes: Niako_0287 or Niako_1001 or Niako_4494 or Niako_6088
   KEGG R09254

22. L-phenylalanine:pyruvate aminotransferase (MNXR8072_i), EC 2.6.1.58
   pyruvate + L-phenylalanine ⇌ keto-phenylpyruvate + L-alanine zwitterion  (intracellular)
   Genes: Niako_0287 or Niako_1001 or Niako_4494 or Niako_6088
   KEGG R00692

23. L-Phenylalanine:2-oxoglutarate aminotransferase (MNXR32168_i), EC 2.6.1.1, 2.6.1.24, 2.6.1.42, 2.6.1.5, 2.6.1.57, 2.6.1.58, 2.6.1.60, 2.6.1.7, 2.6.1.9
   2-oxoglutarate + L-phenylalanine ⇌ keto-phenylpyruvate + L-glutamate  (intracellular)
   Genes: Niako_4494 or Niako_0287 or Niako_1001 or Niako_6088 or MetaCyc_GHC3_290_MONOMER or MetaCyc_GHC3_1016_MONOMER or MetaCyc_GHC3_5969_MONOMER or MetaCyc_GHC3_6152_MONOMER
   KEGG R00694

24. L-serine hydro-lyase (adding indole; L-tryptophan-forming) (MNXR5140_i), EC 4.2.1.122, 4.2.1.20
   H2O + L-tryptophan zwitterion ⇌ indole + L-serine  (intracellular)
   Genes: Niako_0362 or Niako_0363 or MetaCyc_GHC3_366_MONOMER
   KEGG R00674

25. N-(5-Phospho-D-ribosyl)anthranilate:pyrophosphate phosphoribosyl-transferase (MNXR55047_i), EC 2.4.2.18
   anthranilate + 5-phosphoribosyl diphosphate ⇌ diphosphate(3-) + N-(5-phosphonato-beta-D-ribosyl)anthranilate  (intracellular)
   Genes: Niako_0358 or MetaCyc_GHC3_361_MONOMER or MetaCyc_GHC3_362_MONOMER
   KEGG R01073

26. N-(5-Phospho-beta-D-ribosyl)anthranilate ketol-isomerase (MNXR4422_i), EC 5.3.1.24
   N-(5-phosphonato-beta-D-ribosyl)anthranilate ⇌ 1-(2-carboxylatophenylamino)-1-deoxy-D-ribulose 5-phosphate(3-)  (intracellular)
   Genes: Niako_0360 or MetaCyc_GHC3_364_MONOMER
   KEGG R03509

27. 3-Dehydroquinate hydro-lyase (MNXR55233_i), EC 4.2.1.10
   H2O + 3-Dehydroshikimate ⇌ (-)-3-dehydroquinate  (intracellular)
   Genes: Niako_4453 or MetaCyc_GHC3_4491_MONOMER
   KEGG R03084

28. 2-Dehydro-3-deoxy-D-arabino-heptonate 7-phosphate phosphate-lyase (cyclyzing) (MNXR1594_i), EC 4.2.3.4, 4.6.1.3
   (-)-3-dehydroquinate + phosphate ⇌ 7-phospho-2-dehydro-3-deoxy-D-arabino-heptonate  (intracellular)
   Genes: Niako_4505 or MetaCyc_GHC3_4543_MONOMER
   KEGG R03083

29. Phosphoenolpyruvate:D-erythrose-4-phosphate C-(1-carboxyvinyl)transferase (phosphate hydrolysing, 2-carboxy-2-oxoethyl-forming) (MNXR1486_i), EC 2.5.1.54, 4.1.2.15
   H2O + D-erythrose 4-phosphate(2-) + phosphoenolpyruvate ⇌ 7-phospho-2-dehydro-3-deoxy-D-arabino-heptonate + phosphate  (intracellular)
   Genes: MetaCyc_GHC3_4545_MONOMER or MetaCyc_GHC3_4567_MONOMER
   KEGG R01826

30. 3-dehydroshikimate hydro-lyase (MNXR55234_i), EC 4.2.1.118
   3-Dehydroshikimate ⇌ H2O + 3,4-dihydroxybenzoate  (intracellular)
   KEGG R01627